376_genome (pavan-kumar-s/community_modelling): gamma-linolenate biosynthesis II (animals)
Organism: an organism or community that the file does not name
33 reactions and 1 gene.

1. Butanoate:CoA ligase (AMP-forming) (rxn00873_c0), EC 6.2.1.3
   ATP + CoA + Butyrate -> H+ + AMP + PPi + Butyryl-CoA  (cytosol)
   Genes: NODE_8_175658_177307
   KEGG R01176; MetaNetX MNXR106852

2. Palmitate:CoA ligase (AMP-forming) (rxn00947_c0), EC 6.2.1.3
   ATP + CoA + Palmitate -> H+ + AMP + PPi + Palmitoyl-CoA  (cytosol)
   Genes: NODE_8_175658_177307
   KEGG R01280; MetaNetX MNXR99153

3. FACOAL140(ISO) (rxn05247_c0), EC 6.2.1.3
   ATP + CoA + fa1 -> AMP + PPi + fa1coa  (cytosol)
   Genes: NODE_8_175658_177307

4. FACOAL150(anteiso) (rxn05248_c0), EC 6.2.1.3
   ATP + CoA + fa4 -> AMP + PPi + fa4coa  (cytosol)
   Genes: NODE_8_175658_177307

5. FACOAL150(ISO) (rxn05249_c0), EC 6.2.1.3
   ATP + CoA + fa3 -> AMP + PPi + fa3coa  (cytosol)
   Genes: NODE_8_175658_177307

6. FACOAL160(ISO) (rxn05250_c0), EC 6.2.1.3
   ATP + CoA + fa6 -> AMP + PPi + fa6coa  (cytosol)
   Genes: NODE_8_175658_177307

7. FACOAL170(anteiso) (rxn05251_c0), EC 6.2.1.3
   ATP + CoA + fa12 -> AMP + PPi + fa12coa  (cytosol)
   Genes: NODE_8_175658_177307

8. FACOAL170(ISO) (rxn05252_c0), EC 6.2.1.3
   ATP + CoA + fa11 -> AMP + PPi + fa11coa  (cytosol)
   Genes: NODE_8_175658_177307

9. acyl-coenzyme A ligase (rxn05736_c0), EC 6.2.1.3
   ATP + CoA + Myristic acid -> H+ + AMP + PPi + Myristoyl-CoA  (cytosol)
   Genes: NODE_8_175658_177307

10. fatty-acid-CoA ligase (decanoate transport via vectoral Co-A coupling) (rxn08448_c0), EC 6.2.1.3
   ATP [cytosol] + CoA [cytosol] + H+ [extracellular space] + Decanoate [extracellular space] -> 2 H+ [cytosol] + AMP [cytosol] + PPi [cytosol] + Decanoyl-CoA [cytosol]
   Genes: NODE_8_175658_177307

11. fatty-acid-CoA ligase (dodecanoate transport via vectoral Co-A coupling) (rxn08449_c0), EC 6.2.1.3
   ATP [cytosol] + CoA [cytosol] + H+ [extracellular space] + ddca [extracellular space] -> 2 H+ [cytosol] + AMP [cytosol] + PPi [cytosol] + Lauroyl-CoA [cytosol]
   Genes: NODE_8_175658_177307

12. fatty-acid-CoA ligase (tetradecanoate transport via vectoral Co-A coupling) (rxn08450_c0), EC 6.2.1.3
   ATP [cytosol] + CoA [cytosol] + H+ [extracellular space] + Myristic acid [extracellular space] -> 2 H+ [cytosol] + AMP [cytosol] + PPi [cytosol] + Myristoyl-CoA [cytosol]
   Genes: NODE_8_175658_177307

13. fatty-acid-CoA ligase (tetradecenoate transport via vectoral Co-A coupling) (rxn08451_c0), EC 6.2.1.3
   ATP [cytosol] + CoA [cytosol] + H+ [extracellular space] + tetradecenoate [extracellular space] -> H+ [cytosol] + AMP [cytosol] + PPi [cytosol] + Tetradecenoyl-CoA [cytosol]
   Genes: NODE_8_175658_177307

14. fatty-acid-CoA ligase (hexadecanoate transport via vectoral Co-A coupling) (rxn08452_c0), EC 6.2.1.3
   ATP [cytosol] + CoA [cytosol] + H+ [extracellular space] + Palmitate [extracellular space] -> 2 H+ [cytosol] + AMP [cytosol] + PPi [cytosol] + Palmitoyl-CoA [cytosol]
   Genes: NODE_8_175658_177307

15. fatty-acid-CoA ligase (hexadecenoate transport via vectoral Co-A coupling) (rxn08453_c0), EC 6.2.1.3
   ATP [cytosol] + CoA [cytosol] + H+ [extracellular space] + hexadecenoate [extracellular space] -> H+ [cytosol] + AMP [cytosol] + PPi [cytosol] + Hexadecenoyl-CoA [cytosol]
   Genes: NODE_8_175658_177307

16. fatty-acid-CoA ligase (octadecanoate transport via vectoral Co-A coupling) (rxn08454_c0), EC 6.2.1.3
   ATP [cytosol] + CoA [cytosol] + H+ [extracellular space] + ocdca [extracellular space] -> 2 H+ [cytosol] + AMP [cytosol] + PPi [cytosol] + strcoa [cytosol]
   Genes: NODE_8_175658_177307

17. fatty-acid-CoA ligase (octadecenoate transport via vectoral Co-A coupling) (rxn08455_c0), EC 6.2.1.3
   ATP [cytosol] + CoA [cytosol] + H+ [extracellular space] + octadecenoate [extracellular space] -> H+ [cytosol] + AMP [cytosol] + PPi [cytosol] + Octadecenoyl-CoA [cytosol]
   Genes: NODE_8_175658_177307

18. fatty-acid-CoA ligase (hexanoate transport via vectoral Co-A coupling) (rxn08456_c0), EC 6.2.1.3
   ATP [cytosol] + CoA [cytosol] + H+ [extracellular space] + Hexanoate [extracellular space] -> 2 H+ [cytosol] + AMP [cytosol] + PPi [cytosol] + Hexanoyl-CoA [cytosol]
   Genes: NODE_8_175658_177307

19. fatty-acid-CoA ligase (octanoate transport via vectoral Co-A coupling) (rxn08457_c0), EC 6.2.1.3
   ATP [cytosol] + CoA [cytosol] + H+ [extracellular space] + octanoate [extracellular space] -> 2 H+ [cytosol] + AMP [cytosol] + PPi [cytosol] + Octanoyl-CoA [cytosol]
   Genes: NODE_8_175658_177307

20. octanoyl-CoA ligase (rxn09444_c0), EC 6.2.1.3
   ATP + CoA + octanoate -> H+ + AMP + PPi + Octanoyl-CoA  (cytosol)
   Genes: NODE_8_175658_177307
   MetaNetX MNXR99205

21. fatty-acid--CoA ligase (octadecynoate) (rxn09447_c0), EC 6.2.1.3
   ATP + CoA + octadecynoate -> AMP + PPi + Octadecynoyl-CoA  (cytosol)
   Genes: NODE_8_175658_177307

22. acyl-coenzyme A ligase (rxn09449_c0), EC 6.2.1.3
   ATP + CoA + ocdca -> H+ + AMP + PPi + strcoa  (cytosol)
   Genes: NODE_8_175658_177307
   MetaNetX MNXR99164

23. acyl-coenzyme A ligase (rxn09452_c0), EC 6.2.1.3
   ATP + CoA + ddca -> H+ + AMP + PPi + Lauroyl-CoA  (cytosol)
   Genes: NODE_8_175658_177307
   MetaNetX MNXR120051

24. fatty-acid--CoA ligase (decanoate), peroxisomal (rxn09453_c0), EC 6.2.1.3
   ATP + CoA + Decanoate -> H+ + AMP + PPi + Decanoyl-CoA  (cytosol)
   Genes: NODE_8_175658_177307
   MetaNetX MNXR118203

25. fatty-acid--CoA ligase (Iso-C16:1) (rxn10019_c0), EC 6.2.1.3
   ATP + CoA + Fatty acid (Iso-C16:1) <-> H+ + AMP + PPi + Iso-C16:1 CoA  (cytosol)
   Genes: NODE_8_175658_177307

26. fatty-acid--CoA ligase (anteiso-C17:1) (rxn10020_c0), EC 6.2.1.3
   ATP + CoA + Fatty acid (Anteiso-C17:1) <-> H+ + AMP + PPi + Anteiso-C17:1 CoA  (cytosol)
   Genes: NODE_8_175658_177307

27. fatty-acid--CoA ligase (Iso-C17:1) (rxn10021_c0), EC 6.2.1.3
   ATP + CoA + Fatty acid (Iso-C17:1) <-> H+ + AMP + PPi + Iso-C17:1 CoA  (cytosol)
   Genes: NODE_8_175658_177307

28. fatty-acid--CoA ligase (Iso-C14:0) (rxn10404_c0), EC 6.2.1.3
   ATP + CoA + fa1 -> AMP + PPi + Iso-C14:0 CoA  (cytosol)
   Genes: NODE_8_175658_177307

29. fatty-acid--CoA ligase (anteiso-C15:0) (rxn10405_c0), EC 6.2.1.3
   ATP + CoA + fa4 -> AMP + PPi + Anteiso-C15:0 CoA  (cytosol)
   Genes: NODE_8_175658_177307

30. fatty-acid--CoA ligase (Iso-C15:0) (rxn10406_c0), EC 6.2.1.3
   ATP + CoA + fa3 -> AMP + PPi + Iso-C15:0 CoA  (cytosol)
   Genes: NODE_8_175658_177307

31. fatty-acid--CoA ligase (Iso-C16:0) (rxn10407_c0), EC 6.2.1.3
   ATP + CoA + fa6 -> AMP + PPi + Iso-C16:0 CoA  (cytosol)
   Genes: NODE_8_175658_177307

32. fatty-acid--CoA ligase (Iso-C17:0) (rxn10409_c0), EC 6.2.1.3
   ATP + CoA + fa11 -> AMP + PPi + Iso-C17:0 CoA  (cytosol)
   Genes: NODE_8_175658_177307

33. acyl coa transferase (c18:1(c9)) (rxn12282_c0), EC 6.2.1.3
   ATP + CoA + Oleate -> H+ + AMP + PPi + cis-octadec-9-enoyl-coa  (cytosol)
   Genes: NODE_8_175658_177307
   MetaNetX MNXR122919